Cardiolipin Biosynthesis CL(16:1(9Z)/18:1(11Z)/18:1(9Z)/18:1(9Z)) (SMP0069107, PW070120)

Organism: Mus musculus
Category: Metabolic

Description
Cardiolipin (CL) is an important component of the inner mitochondrial membrane where it constitutes about 20% of the total lipid composition. It is essential for the optimal function of numerous enzymes that are involved in mitochondrial energy metabolism (Wikipedia). Cardiolipin biosynthesis occurs mainly in the mitochondria, but there also exists an alternative synthesis route for CDP-diacylglycerol that takes place in the endoplasmic reticulum. This second route may supplement this pathway. All membrane-localized enzymes are coloured dark green in the image. First, dihydroxyacetone phosphate (or glycerone phosphate) from glycolysis is used by the cytosolic enzyme glycerol-3-phosphate dehydrogenase [NAD(+)] to synthesize sn-glycerol 3-phosphate. Second, the mitochondrial outer membrane enzyme glycerol-3-phosphate acyltransferase esterifies an acyl-group to the sn-1 position of sn-glycerol 3-phosphate to form 1-acyl-sn-glycerol 3-phosphate (lysophosphatidic acid or LPA). Third, the enzyme 1-acyl-sn-glycerol-3-phosphate acyltransferase converts LPA into phosphatidic acid (PA or 1,2-diacyl-sn-glycerol 3-phosphate) by esterifying an acyl-group to the sn-2 position of the glycerol backbone. PA is then transferred to the inner mitochondrial membrane to continue cardiolipin synthesis. Fourth, magnesium-dependent phosphatidate cytidylyltransferase catalyzes the conversion of PA into CDP-diacylglycerol. Fifth, CDP-diacylglycerol--glycerol-3-phosphate 3-phosphatidyltransferase synthesizes phosphatidylglycerophosphate (PGP). Sixth, phosphatidylglycerophosphatase and protein-tyrosine phosphatase dephosphorylates PGP to form phosphatidylglycerol (PG). Last, cardiolipin synthase catalyzes the synthesis of cardiolipin by transferring a phosphatidyl group from a second CDP-diacylglycerol to PG. It requires a divalent metal cation cofactor.

Reactions
1. NADH + Dihydroxyacetone phosphate + Hydrogen Ion => NAD + Glycerol 3-phosphate; catalyst: Glycerol-3-phosphate dehydrogenase [NAD(+)], cytoplasmic (Gpd1)
2. Palmitoleyl-CoA + Glycerol 3-phosphate => Coenzyme A + LPA(16:1(9Z)/0:0); catalyst: Glycerol-3-phosphate acyltransferase 1, mitochondrial (Gpam)
3. LPA(16:1(9Z)/0:0) + cis-Vaccenoyl-CoA => Coenzyme A + PA(16:1(9Z)/18:1(11Z)); catalyst: 1-acyl-sn-glycerol-3-phosphate acyltransferase epsilon (Agpat5)
4. Transport: PA(16:1(9Z)/18:1(11Z)) [Mitochondrial Outer Membrane] => PA(16:1(9Z)/18:1(11Z)) [Mitochondrial Inner Membrane]
5. PA(16:1(9Z)/18:1(11Z)) + Cytidine triphosphate => CDP-DG(16:1(9Z)/18:1(11Z)) + Pyrophosphate; catalyst: Phosphatidate cytidylyltransferase 2 (Cds2); EC 2.7.7.41
6. CDP-DG(16:1(9Z)/18:1(11Z)) + Glycerol 3-phosphate => Cytidine monophosphate + PGP(16:1(9Z)/18:1(11Z)); catalyst: CDP-diacylglycerol--glycerol-3-phosphate 3-phosphatidyltransferase, mitochondrial (Pgs1); EC 2.7.8.5
7. Water + PGP(16:1(9Z)/18:1(11Z)) => PG(16:1(9Z)/18:1(11Z)) + Phosphate; catalyst: Phosphatidylglycerophosphatase and protein-tyrosine phosphatase 1 (Ptpmt1)
8. CDP-DG(18:1(9Z)/18:1(9Z)) + PG(16:1(9Z)/18:1(11Z)) => Cytidine monophosphate + CL(16:1(9Z)/18:1(11Z)/18:1(9Z)/18:1(9Z)); catalyst: Cardiolipin synthase (CMP-forming) (Crls1)

Linked pathways
Glycolysis via Dihydroxyacetone phosphate

Proteins
Glycerol-3-phosphate acyltransferase 1, mitochondrial (Gpam, Q61586); Phosphatidylglycerophosphatase and protein-tyrosine phosphatase 1 (Ptpmt1, Q66GT5); CDP-diacylglycerol--glycerol-3-phosphate 3-phosphatidyltransferase, mitochondrial (Pgs1, Q8BHF7); Phosphatidate cytidylyltransferase 2 (Cds2, Q99L43); 1-acyl-sn-glycerol-3-phosphate acyltransferase epsilon (Agpat5, Q9D1E8); Cardiolipin synthase (CMP-forming) (Crls1, Q80ZM8); Glycerol-3-phosphate dehydrogenase [NAD(+)], cytoplasmic (Gpd1, P13707)

Metabolites
CDP-DG(16:1(9Z)/18:1(11Z)); CDP-DG(18:1(9Z)/18:1(9Z)); CL(16:1(9Z)/18:1(11Z)/18:1(9Z)/18:1(9Z)); Coenzyme A; Cytidine monophosphate; Cytidine triphosphate; Dihydroxyacetone phosphate; Glycerol 3-phosphate; Hydrogen Ion; LPA(16:1(9Z)/0:0); NAD; NADH; PA(16:1(9Z)/18:1(11Z)); PG(16:1(9Z)/18:1(11Z)); PGP(16:1(9Z)/18:1(11Z)); Palmitoleyl-CoA; Phosphate; Pyrophosphate; Water; cis-Vaccenoyl-CoA